glucosinolate biosynthesis from phenylalanine in an organism or community that the file does not name
Subsystem of filtered-Reactions.tbl (DriesClose/Validation-PaRMMoSaHN), a genome-scale metabolic model of an organism or community that the file does not name. It holds 7 reactions and 5 genes.

reaction | equation | compartment | EC | gene rule | PMID
rxn00566_c0: L-Cysteine hydrogen-sulfide-lyase (deaminating; pyruvate-forming) | H2O + L-Cysteine -> H+ + Pyruvate + NH3 + H2S | cytosol | 4.4.1.1, 4.2.1.15 | EGBHEG_14115 or EGBHEG_16955 or EGBHEG_23870 or EGBHEG_23875 or EGBHEG_25975 | -
rxn01735_c0: L-Cystine L-Cysteine-lyase (deaminating) | H2O + L-Cystine <-> Pyruvate + NH3 + Thiocysteine | cytosol | 4.4.1.1, 4.2.1.15 | EGBHEG_14115 or EGBHEG_16955 or EGBHEG_23870 or EGBHEG_23875 or EGBHEG_25975 | -
rxn00950_c0: Cystathionine L-homocysteine-lyase (deaminating) | H2O + Cystathionine -> Pyruvate + NH3 + Homocysteine | cytosol | 4.4.1.13, 4.4.1.6, 4.4.1.8 | EGBHEG_14115 or EGBHEG_16955 or EGBHEG_23875 or EGBHEG_25975 | -
rxn03379_c0: Selenocystathionine L-homocysteine-lyase (deaminating) | H2O + Selenocystathionine -> Pyruvate + NH3 + Selenohomocysteine | cytosol | 4.4.1.13, 4.4.1.6, 4.4.1.8 | EGBHEG_14115 or EGBHEG_16955 or EGBHEG_23875 or EGBHEG_25975 | -
rxn06282_c0: S-Alkyl-L-cysteine alkylthiol-lyase (deaminating) | H2O + H+ + S-Alkyl-L-cysteine -> Pyruvate + NH3 + Alkyl thiol | cytosol | 4.4.1.13, 4.4.1.6, 4.4.1.8 | EGBHEG_14115 or EGBHEG_16955 or EGBHEG_23875 or EGBHEG_25975 | -
rxn06404_c0: RS-CH2-CH(NH3+)COO- thiol-lyase (deaminating) | H2O + H+ + S-Aryl-L-cysteine -> Pyruvate + NH3 + RSH | cytosol | 4.4.1.13, 4.4.1.6, 4.4.1.8 | EGBHEG_14115 or EGBHEG_16955 or EGBHEG_23875 or EGBHEG_25975 | -
rxn15166_c0: L-cystathionine L-homocysteine-lyase (deaminating; pyruvate-forming) | H2O + (2R)-2-azaniumyl-4-{[(2R)-2-azaniumyl-2-carboxylatoethyl]sulfanyl}butanoate -> Pyruvate + NH3 + Homocysteine | cytosol | 4.4.1.13, 4.4.1.6, 4.4.1.8 | EGBHEG_14115 or EGBHEG_16955 or EGBHEG_23875 or EGBHEG_25975 | -